A KEGG organism pathway
Organism: Gigantopelta aegis (peltospirid snail) (Eukaryotes > Animals > other Protostomes > Mollusks) (part 9 of 11)
Genes are placed on KEGG's reference pathway by orthology. The organism may not use every step.

Further reactions:
  Tetrahydrobiopterin <=> 6-(1'-Hydroxy-2'-oxopropyl)-tetrahydropterin. Tetrahydrobiopterin + NADP+ <=> 6-(1'-Hydroxy-2'-oxopropyl)-tetrahydropterin + NADPH + H+ (R11764, EC 1.1.1.21). Catalysed by aldehyde reductase: 121380813, 121381009, 121383007.
  6-(1'-Hydroxy-2'-oxopropyl)-tetrahydropterin <=> 6-Pyruvoyltetrahydropterin. 6-(1'-Hydroxy-2'-oxopropyl)-tetrahydropterin + NADP+ <=> 6-Pyruvoyltetrahydropterin + NADPH + H+ (R11763, EC 1.1.1.153). Catalysed by sepiapterin reductase: 121391373, 121391420.
  Tetrahydrobiopterin <=> 7,8-Dihydrobiopterin. Tetrahydrobiopterin + NADP+ <=> 7,8-Dihydrobiopterin + NADPH + H+ (R11765, EC 1.5.1.3). Catalysed by dihydrofolate reductase: 121373679, 121390508, 121392703.
  Naringenin <=> Naringenin 7-O-beta-D-glucoside. Naringenin 7-O-beta-D-glucoside + H2O <=> Naringenin + beta-D-Glucose (R13081, EC 3.2.1.21). Catalysed by beta-glucosidase: 121369975, 121370526, 121371020, 121371021, 121371022, 121371069.
  N-Acetylneuraminate <=> N-Acetyl-D-mannosamine. N-Acetylneuraminate <=> N-Acetyl-D-mannosamine + Pyruvate (R01811, EC 4.1.3.3). Catalysed by N-acetylneuraminate lyase: 121378079, 121379659.
  Tyramine <=> 4-Hydroxyphenylacetaldehyde. Tyramine + H2O + Oxygen <=> 4-Hydroxyphenylacetaldehyde + Ammonia + Hydrogen peroxide (R02382, EC 1.4.3.4). Catalysed by monoamine oxidase: 121369059, 121371105, 121373375, 121379335, 121379713, 121379892, 121384561.
  Very-long-chain acyl-CoA <=> Very-long-chain trans-2,3-dehydroacyl-CoA. Very-long-chain acyl-CoA + NADP+ <=> Very-long-chain trans-2,3-dehydroacyl-CoA + NADPH + H+ (R10828, EC 1.3.1.93). Catalysed by very-long-chain enoyl-CoA reductase: 121374304.
  (S)-4-Hydroxymandelonitrile <=> Dhurrin. Dhurrin + H2O <=> (S)-4-Hydroxymandelonitrile + beta-D-Glucose (R10035, EC 3.2.1.21). Catalysed by beta-glucosidase: 121369975, 121370526, 121371020, 121371021, 121371022, 121371069.
  Sphinganine <=> Sphinganine 1-phosphate. ATP + Sphinganine <=> ADP + Sphinganine 1-phosphate (R02976, EC 2.7.1.91). Catalysed by sphingosine kinase: 121379759.
  Sphinganine 1-phosphate <=> Ethanolamine phosphate. Sphinganine 1-phosphate <=> Ethanolamine phosphate + Hexadecanal (R02464, EC 4.1.2.27). Catalysed by sphinganine-1-phosphate aldolase: 121377338, 121379193.
  Ethanolamine phosphate <=> Acetaldehyde. Ethanolamine phosphate + H2O <=> Acetaldehyde + Ammonia + Orthophosphate (R00748, EC 4.2.3.2). Catalysed by ethanolamine-phosphate phospho-lyase: 121379266.
  Sphinganine <=> Dihydroceramide. Dihydroceramide + H2O <=> Fatty acid + Sphinganine (R06518, EC 3.5.1.23). Catalysed by dihydroceramidase: 121370532; acid ceramidase: 121374062.
  Sphinganine <=> Sphinganine 1-phosphate. Sphinganine 1-phosphate + H2O <=> Sphinganine + Orthophosphate (R06520, EC 3.1.3.4). Catalysed by phospholipid phosphatase: 121367243, 121375319, 121375360, 121381267; sphingosine-1-phosphate phosphatase 1: 121372716, 121380615, 121381749.
  Phytosphingosine <=> Phytoceramide. Phytoceramide + H2O <=> Fatty acid + Phytosphingosine (R06528, EC 3.5.1.23). Catalysed by acid ceramidase: 121374062.
  N-Acylsphingosine <=> Ceramide 1-phosphate. ATP + N-Acylsphingosine <=> ADP + Ceramide 1-phosphate (R01495, EC 2.7.1.138). Catalysed by ceramide kinase: 121367290, 121375678, 121375705.
  N-Acylsphingosine <=> Sphingosine. Acyl-CoA + Sphingosine <=> CoA + N-Acylsphingosine (R01496, EC 2.3.1.291, 2.3.1.297, 2.3.1.299). Catalysed by sphingoid base N-stearoyltransferase: 121392529; sphingoid base N-palmitoyltransferase: 121380469, 121380788; very-long-chain ceramide synthase: 121382164.
  Sphingosine <=> Sphingosine 1-phosphate. Sphingosine 1-phosphate + H2O <=> Sphingosine + Orthophosphate (R06521, EC 3.1.3.4). Catalysed by phospholipid phosphatase: 121367243, 121375319, 121375360, 121381267; sphingosine-1-phosphate phosphatase 1: 121372716, 121380615, 121381749.
  Sphingosine <=> Psychosine. Psychosine + H2O <=> D-Galactose + Sphingosine (R13179, EC 3.2.1.46). Catalysed by galactosylceramidase: 121383276, 121383458.
  N-Acylsphingosine <=> Glucosylceramide. Glucosylceramide + H2O <=> D-Glucose + N-Acylsphingosine (R01498, EC 3.2.1.45). Catalysed by glucosylceramidase: 121386387; non-lysosomal glucosylceramidase: 121382311.
  N-Acylsphingosine <=> Sphingomyelin. Sphingomyelin + H2O <=> N-Acylsphingosine + Choline phosphate (R02541, EC 3.1.4.12). Catalysed by sphingomyelin phosphodiesterase: 121368690, 121377052; sphingomyelin phosphodiesterase 2: 121370442, 121372074; sphingomyelin phosphodiesterase 3: 121388667; sphingomyelin phosphodiesterase 4: 121367711.
  N-Acylsphingosine <=> Galactosylceramide. Galactosylceramide + H2O <=> D-Galactose + N-Acylsphingosine (R03617, EC 3.2.1.46). Catalysed by galactosylceramidase: 121383276, 121383458.
  N-Acylsphingosine <=> Ceramide 1-phosphate. Ceramide 1-phosphate + H2O <=> N-Acylsphingosine + Orthophosphate (R06522, EC 3.1.3.4). Catalysed by phospholipid phosphatase: 121367243, 121375319, 121375360, 121381267; sphingosine-1-phosphate phosphatase 1: 121372716, 121380615, 121381749.
  S-(Hydroxymethyl)glutathione <=> S-Formylglutathione. S-(Hydroxymethyl)glutathione + NAD+ <=> S-Formylglutathione + NADH + H+ (R06983, EC 1.1.1.284). Catalysed by S-(hydroxymethyl)glutathione dehydrogenase / alcohol dehydrogenase: 121378868.
  S-Formylglutathione <=> Formate. S-Formylglutathione + H2O <=> Formate + Glutathione (R00527, EC 3.1.2.12). Catalysed by S-formylglutathione hydrolase: 121371002, 121392564.
  (GlcNAc)2 (Man)5 (Asn)1 <=> (GlcNAc)3 (Man)5 (Asn)1. UDP-N-acetyl-D-glucosamine + G00012 <=> UDP + G00013 (R05983, EC 2.4.1.101). Catalysed by alpha-1,3-mannosyl-glycoprotein beta-1,2-N-acetylglucosaminyltransferase: 121373484.
  (GalNAc)2 (GlcA)1 (S)2 <=> DWA-2. G12336 + H2O <=> DWA-2 + N-Acetylgalactosamine 4-sulfate (R07825, EC 3.2.1.35). Catalysed by hyaluronoglucosaminidase: 121390123, 121390151, 121390211, 121390499.
  Molybdoenzyme molybdenum cofactor <=> Thio-molybdenum cofactor. Molybdoenzyme molybdenum cofactor + L-Cysteine + Reduced acceptor + H+ <=> Thio-molybdenum cofactor + L-Alanine + H2O + Acceptor (R11583, EC 2.8.1.9). Catalysed by molybdenum cofactor sulfurtransferase: 121366672, 121385065.
  Dopamine <=> 3,4-Dihydroxyphenylacetaldehyde. Dopamine + H2O + Oxygen <=> 3,4-Dihydroxyphenylacetaldehyde + Ammonia + Hydrogen peroxide (R04300, EC 1.4.3.4). Catalysed by monoamine oxidase: 121369059, 121371105, 121373375, 121379335, 121379713, 121379892, 121384561.
  3-Methoxytyramine <=> 3-Methoxy-4-hydroxyphenylacetaldehyde. 3-Methoxytyramine + H2O + Oxygen <=> 3-Methoxy-4-hydroxyphenylacetaldehyde + Hydrogen peroxide + Ammonia (R04890, EC 1.4.3.4). Catalysed by monoamine oxidase: 121369059, 121371105, 121373375, 121379335, 121379713, 121379892, 121384561.
  3-Methoxy-4-hydroxyphenylacetaldehyde <=> Homovanillate. 3-Methoxy-4-hydroxyphenylacetaldehyde + NAD+ + H2O <=> Homovanillate + NADH + H+ (R04888, EC 1.2.1.5). Catalysed by aldehyde dehydrogenase (NAD(P)+): 121380507.
  3-Methoxy-4-hydroxyphenylacetaldehyde <=> Homovanillate. 3-Methoxy-4-hydroxyphenylacetaldehyde + NADP+ + H2O <=> Homovanillate + NADPH + H+ (R04889, EC 1.2.1.5). Catalysed by aldehyde dehydrogenase (NAD(P)+): 121380507.
  gamma-L-Glutamyl-L-cysteine <=> 5-Oxoproline + L-Cysteine (R02743, EC 4.3.2.9). Catalysed by gamma-glutamylcyclotransferase: 121371862.
  5-Oxoproline <=> L-Glutamate. ATP + 5-Oxoproline + 2 H2O <=> ADP + Orthophosphate + L-Glutamate (R00251, EC 3.5.2.9). Catalysed by 5-oxoprolinase (ATP-hydrolysing): 121388999.
  Propanoate <=> Propanoyl-CoA. ATP + Propanoate + CoA <=> AMP + Diphosphate + Propanoyl-CoA (R00925, EC 6.2.1.1). Catalysed by acetyl-CoA synthetase: 121371136, 121373941.
  D-Tagatose 6-phosphate <=> D-Tagatose 1,6-bisphosphate. D-Tagatose 6-phosphate + ATP <=> D-Tagatose 1,6-bisphosphate + ADP (R03236, EC 2.7.1.11). Catalysed by 6-phosphofructokinase 1: 121377122.
  D-Tagatose 6-phosphate <=> D-Tagatose 1,6-bisphosphate. CTP + D-Tagatose 6-phosphate <=> CDP + D-Tagatose 1,6-bisphosphate (R03237, EC 2.7.1.11). Catalysed by 6-phosphofructokinase 1: 121377122.
  D-Tagatose 6-phosphate <=> D-Tagatose 1,6-bisphosphate. UTP + D-Tagatose 6-phosphate <=> UDP + D-Tagatose 1,6-bisphosphate (R03238, EC 2.7.1.11). Catalysed by 6-phosphofructokinase 1: 121377122.
  D-Tagatose 6-phosphate <=> D-Tagatose 1,6-bisphosphate. ITP + D-Tagatose 6-phosphate <=> IDP + D-Tagatose 1,6-bisphosphate (R03239, EC 2.7.1.11). Catalysed by 6-phosphofructokinase 1: 121377122.
  D-myo-Inositol 1,4,5-trisphosphate <=> 1D-myo-Inositol 1,4-bisphosphate. D-myo-Inositol 1,4,5-trisphosphate + H2O <=> 1D-myo-Inositol 1,4-bisphosphate + Orthophosphate (R03394, EC 3.1.3.56). Catalysed by inositol polyphosphate 5-phosphatase INPP5J/K: 121369467.
  1D-myo-Inositol 1,4-bisphosphate <=> myo-Inositol 4-phosphate. 1D-myo-Inositol 1,4-bisphosphate + H2O <=> myo-Inositol 4-phosphate + Orthophosphate (R03393, EC 3.1.3.57). Catalysed by inositol polyphosphate 1-phosphatase: 121382210.
  myo-Inositol 4-phosphate <=> myo-Inositol. myo-Inositol 4-phosphate + H2O <=> myo-Inositol + Orthophosphate (R01186, EC 3.1.3.25). Catalysed by myo-inositol-1(or 4)-monophosphatase: 121388290.
  D-myo-Inositol 1,4,5-trisphosphate <=> 1D-myo-Inositol 1,3,4,5-tetrakisphosphate. 1D-myo-Inositol 1,3,4,5-tetrakisphosphate + H2O <=> D-myo-Inositol 1,4,5-trisphosphate + Orthophosphate (R03434, EC 3.1.3.62). Catalysed by multiple inositol-polyphosphate phosphatase / 2,3-bisphosphoglycerate 3-phosphatase: 121379899.
  1D-myo-Inositol 1,3,4,5-tetrakisphosphate <=> 1D-myo-Inositol 1,3,4-trisphosphate. ATP + 1D-myo-Inositol 1,3,4-trisphosphate <=> ADP + 1D-myo-Inositol 1,3,4,5-tetrakisphosphate (R03428, EC 2.7.1.159). Catalysed by inositol-1,3,4-trisphosphate 5/6-kinase / inositol-tetrakisphosphate 1-kinase: 121371138.
  D-myo-Inositol 1,4,5-trisphosphate <=> 1D-myo-Inositol 1,4,5,6-tetrakisphosphate. ATP + D-myo-Inositol 1,4,5-trisphosphate <=> ADP + 1D-myo-Inositol 1,4,5,6-tetrakisphosphate (R05800, EC 2.7.1.151). Catalysed by inositol-polyphosphate multikinase: 121379338.
  1D-myo-Inositol 1,4,5,6-tetrakisphosphate <=> 1D-myo-Inositol 1,3,4,5,6-pentakisphosphate. ATP + 1D-myo-Inositol 1,4,5,6-tetrakisphosphate <=> ADP + 1D-myo-Inositol 1,3,4,5,6-pentakisphosphate (R05801, EC 2.7.1.151). Catalysed by inositol-polyphosphate multikinase: 121379338.
  Putrescine <=> 4-Aminobutyraldehyde. Putrescine + Oxygen + H2O <=> 4-Aminobutyraldehyde + Ammonia + Hydrogen peroxide (R01151, EC 1.4.3.22). Catalysed by diamine oxidase: 121366314, 121368131, 121376554, 121379177, 121383343, 121388690.
  4-Aminobutyraldehyde <=> 4-Aminobutanoate. 4-Aminobutyraldehyde + NADP+ + H2O <=> 4-Aminobutanoate + NADPH + H+ (R01986, EC 1.2.1.3). Catalysed by aldehyde dehydrogenase (NAD+): 121370656, 121384796, 121392171; aldehyde dehydrogenase family 9 member A1: 121381337; aldehyde dehydrogenase family 7 member A1: 121383301.
  4-Aminobutyraldehyde <=> 4-Aminobutanoate. 4-Aminobutyraldehyde + NAD+ + H2O <=> 4-Aminobutanoate + NADH + H+ (R02549, EC 1.2.1.3). Catalysed by aldehyde dehydrogenase (NAD+): 121370656, 121384796, 121392171; aldehyde dehydrogenase family 9 member A1: 121381337; aldehyde dehydrogenase family 7 member A1: 121383301.
  Putrescine <=> N-Acetylputrescine. Acetyl-CoA + Putrescine <=> CoA + N-Acetylputrescine (R01154, EC 2.3.1.57). Catalysed by diamine N-acetyltransferase: 121368072, 121374877, 121374914, 121380344.
  Spermidine <=> 1,3-Diaminopropane + 4-Aminobutyraldehyde. Spermidine + Oxygen + H2O <=> 1,3-Diaminopropane + 4-Aminobutyraldehyde + Hydrogen peroxide (R01914, EC 1.5.3.14). Catalysed by polyamine oxidase: 121382946, 121384616.
  Spermidine <=> Putrescine. Spermidine + Oxygen + H2O <=> Putrescine + 3-Aminopropanal + Hydrogen peroxide (R09077, EC 1.5.3.17). Catalysed by polyamine oxidase: 121377312.
  5-Hydroxy-L-tryptophan <=> 5-Hydroxy-N-formylkynurenine. 5-Hydroxy-L-tryptophan + Oxygen <=> 5-Hydroxy-N-formylkynurenine (R02702, EC 1.13.11.52). Catalysed by indoleamine 2,3-dioxygenase: 121380352, 121381952.
  5-Hydroxy-N-formylkynurenine <=> 5-Hydroxykynurenine. 5-Hydroxy-N-formylkynurenine + H2O <=> 5-Hydroxykynurenine + Formate (R04911, EC 3.5.1.9). Catalysed by arylformamidase: 121382768.
  L-Noradrenaline <=> 3,4-Dihydroxymandelaldehyde. L-Noradrenaline + H2O + Oxygen <=> 3,4-Dihydroxymandelaldehyde + Ammonia + Hydrogen peroxide (R02532, EC 1.4.3.4). Catalysed by monoamine oxidase: 121369059, 121371105, 121373375, 121379335, 121379713, 121379892, 121384561.
  3,4-Dihydroxymandelaldehyde <=> L-Adrenaline. L-Adrenaline + H2O + Oxygen <=> 3,4-Dihydroxymandelaldehyde + Methylamine + Hydrogen peroxide (R02919, EC 1.4.3.4). Catalysed by monoamine oxidase: 121369059, 121371105, 121373375, 121379335, 121379713, 121379892, 121384561.
  L-Metanephrine <=> 3-Methoxy-4-hydroxyphenylglycolaldehyde. L-Metanephrine + H2O + Oxygen <=> 3-Methoxy-4-hydroxyphenylglycolaldehyde + Hydrogen peroxide + Methylamine (R04894, EC 1.4.3.4). Catalysed by monoamine oxidase: 121369059, 121371105, 121373375, 121379335, 121379713, 121379892, 121384561.
  3-Methoxy-4-hydroxyphenylglycolaldehyde <=> 3-Methoxy-4-hydroxymandelate. 3-Methoxy-4-hydroxyphenylglycolaldehyde + NAD+ + H2O <=> 3-Methoxy-4-hydroxymandelate + NADH + H+ (R04891, EC 1.2.1.5). Catalysed by aldehyde dehydrogenase (NAD(P)+): 121380507.
  3-Methoxy-4-hydroxyphenylglycolaldehyde <=> 3-Methoxy-4-hydroxymandelate. 3-Methoxy-4-hydroxyphenylglycolaldehyde + NADP+ + H2O <=> 3-Methoxy-4-hydroxymandelate + NADPH + H+ (R04892, EC 1.2.1.5). Catalysed by aldehyde dehydrogenase (NAD(P)+): 121380507.
  3,4-Dihydroxymandelaldehyde <=> 3,4-Dihydroxyphenylethyleneglycol. 3,4-Dihydroxyphenylethyleneglycol + NAD+ <=> 3,4-Dihydroxymandelaldehyde + NADH + H+ (R04880, EC 1.1.1.1). Catalysed by S-(hydroxymethyl)glutathione dehydrogenase / alcohol dehydrogenase: 121378868.
  3,4-Dihydroxymandelaldehyde <=> 3,4-Dihydroxymandelate. 3,4-Dihydroxymandelaldehyde + NAD+ + H2O <=> 3,4-Dihydroxymandelate + NADH + H+ (R04882, EC 1.2.1.5). Catalysed by aldehyde dehydrogenase (NAD(P)+): 121380507.
  3,4-Dihydroxymandelaldehyde <=> 3,4-Dihydroxymandelate. 3,4-Dihydroxymandelaldehyde + NADP+ + H2O <=> 3,4-Dihydroxymandelate + NADPH + H+ (R04883, EC 1.2.1.5). Catalysed by aldehyde dehydrogenase (NAD(P)+): 121380507.
  L-Normetanephrine <=> 3-Methoxy-4-hydroxyphenylglycolaldehyde. L-Normetanephrine + H2O + Oxygen <=> 3-Methoxy-4-hydroxyphenylglycolaldehyde + Ammonia + Hydrogen peroxide (R04893, EC 1.4.3.4). Catalysed by monoamine oxidase: 121369059, 121371105, 121373375, 121379335, 121379713, 121379892, 121384561.
  L-Glutamate 5-semialdehyde <=> L-Glutamate. L-Glutamate 5-semialdehyde + NAD+ + H2O <=> L-Glutamate + NADH + H+ (R00245, EC 1.2.1.88). Catalysed by 1-pyrroline-5-carboxylate dehydrogenase: 121390665.
  3'-Phosphoadenylyl sulfate <=> Adenylyl sulfate. 3'-Phosphoadenylyl sulfate + H2O <=> Adenylyl sulfate + Orthophosphate (R00508, EC 3.1.3.7). Catalysed by 3'(2'), 5'-bisphosphate nucleotidase: 121370891; Golgi-resident PAP phosphatase: 121376250.
  D-Galactose <=> Galactitol. D-Galactose + NADH + H+ <=> Galactitol + NAD+ (R01093, EC 1.1.1.21). Catalysed by aldehyde reductase: 121380813, 121381009, 121383007.
  D-Galactose <=> Galactitol. D-Galactose + NADPH + H+ <=> Galactitol + NADP+ (R01095, EC 1.1.1.21). Catalysed by aldehyde reductase: 121380813, 121381009, 121383007.
  UDP-L-arabinose <=> UDP-L-arabinofuranose (R09009, EC 5.4.99.9). Catalysed by UDP-galactopyranose mutase: 121373694.
  Lactose <=> alpha-D-Glucose + D-Galactose. Lactose + H2O <=> alpha-D-Glucose + D-Galactose (R01678, EC 3.2.1.23). Catalysed by beta-galactosidase: 121381042, 121382049, 121391614.
  1-Alkyl-2-acylglycerol <=> 1-Alkyl-2-acylglycerophosphoethanolamine. CDP-ethanolamine + 1-Alkyl-2-acylglycerol <=> CMP + 1-Alkyl-2-acylglycerophosphoethanolamine (R06364, EC 2.7.8.1). Catalysed by ethanolaminephosphotransferase: 121374183; choline/ethanolamine phosphotransferase: 121380674, 121381324.
  sn-Glycerol 3-phosphate <=> Glycerone phosphate. sn-Glycerol 3-phosphate + NAD+ <=> Glycerone phosphate + NADH + H+ (R00842, EC 1.1.1.8). Catalysed by glycerol-3-phosphate dehydrogenase (NAD+): 121385279, 121385413.
  sn-Glycerol 3-phosphate <=> Glycerol. ATP + Glycerol <=> ADP + sn-Glycerol 3-phosphate (R00847, EC 2.7.1.30). Catalysed by glycerol kinase: 121386246.
  sn-Glycerol 3-phosphate <=> Glycerone phosphate. sn-Glycerol 3-phosphate + FAD <=> Glycerone phosphate + FADH2 (R00848, EC 1.1.5.3). Catalysed by glycerol-3-phosphate dehydrogenase: 121387075.
  Acylglycerone phosphate <=> O-Alkylglycerone phosphate. Acylglycerone phosphate + Long-chain alcohol <=> O-Alkylglycerone phosphate + Long-chain acid anion (R04311, EC 2.5.1.26). Catalysed by alkyldihydroxyacetonephosphate synthase: 121385361.
  1-Alkyl-2-acetyl-sn-glycerol <=> 2-Acetyl-1-alkyl-sn-glycero-3-phosphocholine. CDP-choline + 1-Alkyl-2-acetyl-sn-glycerol <=> CMP + 2-Acetyl-1-alkyl-sn-glycero-3-phosphocholine (R04321, EC 2.7.8.2). Catalysed by choline/ethanolamine phosphotransferase: 121380674, 121381324.
  2-Acetyl-1-alkyl-sn-glycero-3-phosphocholine <=> 1-Organyl-2-lyso-sn-glycero-3-phosphocholine. Acetyl-CoA + 1-Organyl-2-lyso-sn-glycero-3-phosphocholine <=> CoA + 2-Acetyl-1-alkyl-sn-glycero-3-phosphocholine (R03437, EC 2.3.1.67). Catalysed by lysophosphatidylcholine acyltransferase / lyso-PAF acetyltransferase: 121388534.
  1-Organyl-2-lyso-sn-glycero-3-phosphocholine <=> 1-Radyl-2-acyl-sn-glycero-3-phosphocholine. Acyl-CoA + 1-Organyl-2-lyso-sn-glycero-3-phosphocholine <=> CoA + 1-Radyl-2-acyl-sn-glycero-3-phosphocholine (R03438, EC 2.3.1.23). Catalysed by lysophosphatidylcholine acyltransferase / lyso-PAF acetyltransferase: 121388534.
  1-Organyl-2-lyso-sn-glycero-3-phosphocholine <=> 1-Radyl-2-acyl-sn-glycero-3-phosphocholine. 1-Radyl-2-acyl-sn-glycero-3-phosphocholine + H2O <=> 1-Organyl-2-lyso-sn-glycero-3-phosphocholine + Carboxylate (R07387, EC 3.1.1.4). Catalysed by secretory phospholipase A2: 121368558, 121379163, 121387949, 121391996; phospholipase B1, membrane-associated: 121369880; cytosolic phospholipase A2: 121373716, 121383122; calcium-independent phospholipase A2: 121378657, 121379264; HRAS-like suppressor 3: 121382745, 121383957.
  2-Acetyl-1-alkyl-sn-glycero-3-phosphocholine <=> 1-Organyl-2-lyso-sn-glycero-3-phosphocholine. 2-Acetyl-1-alkyl-sn-glycero-3-phosphocholine + H2O <=> 1-Organyl-2-lyso-sn-glycero-3-phosphocholine + Acetate (R04452, EC 3.1.1.47). Catalysed by platelet-activating factor acetylhydrolase IB subunit alpha: 121367976; platelet-activating factor acetylhydrolase IB subunit beta/gamma: 121387484.
  1,2-Diacyl-sn-glycerol <=> Phosphatidate. ATP + 1,2-Diacyl-sn-glycerol <=> ADP + Phosphatidate (R02240, EC 2.7.1.107). Catalysed by diacylglycerol kinase (ATP): 121369447, 121370822, 121370874, 121371904, 121377232, 121379903, 121385335.
  N-Acetyl-D-glucosamine 6-phosphate <=> D-Glucosamine 6-phosphate. N-Acetyl-D-glucosamine 6-phosphate + H2O <=> D-Glucosamine 6-phosphate + Acetate (R02059, EC 3.5.1.25). Catalysed by N-acetylglucosamine-6-phosphate deacetylase: 121375853.
  cis-4-Hydroxy-D-proline <=> 1-Pyrroline-4-hydroxy-2-carboxylate. cis-4-Hydroxy-D-proline + Oxygen <=> 1-Pyrroline-4-hydroxy-2-carboxylate + Hydrogen peroxide (R04221, EC 1.4.3.3). Catalysed by D-amino-acid oxidase: 121375113.
  3-(Methylthio)propanoate <=> 1,2-Dihydroxy-5-(methylthio)pent-1-en-3-one. 1,2-Dihydroxy-5-(methylthio)pent-1-en-3-one + Oxygen <=> 3-(Methylthio)propanoate + Formate + CO (R07363, EC 1.13.11.53). Catalysed by 1,2-dihydroxy-3-keto-5-methylthiopentene dioxygenase: 121377258, 121377738.
  Phytic acid <=> 1-Diphosinositol pentakisphosphate. ATP + Phytic acid <=> ADP + 1-Diphosinositol pentakisphosphate (R05799, EC 2.7.4.24). Catalysed by inositol-hexakisphosphate/diphosphoinositol-pentakisphosphate 1-kinase: 121382558.
  1-Diphosinositol pentakisphosphate <=> 1D-myo-Inositol 1,5-bis(diphosphate) 2,3,4,6-tetrakisphosphate. ATP + 1-Diphosinositol pentakisphosphate <=> ADP + 1D-myo-Inositol 1,5-bis(diphosphate) 2,3,4,6-tetrakisphosphate (R10548, EC 2.7.4.21). Catalysed by inositol-hexakisphosphate 5-kinase: 121374343.
  Phytic acid <=> 5-PP-InsP5. ATP + Phytic acid <=> ADP + 5-PP-InsP5 (R09087, EC 2.7.4.21). Catalysed by inositol-hexakisphosphate 5-kinase: 121374343.
  5-PP-InsP5 <=> 1D-myo-Inositol 1,5-bis(diphosphate) 2,3,4,6-tetrakisphosphate. ATP + 5-PP-InsP5 <=> ADP + 1D-myo-Inositol 1,5-bis(diphosphate) 2,3,4,6-tetrakisphosphate (R08964, EC 2.7.4.24). Catalysed by inositol-hexakisphosphate/diphosphoinositol-pentakisphosphate 1-kinase: 121382558.
  Calcidiol <=> Secalciferol. Calcidiol + 2 Reduced adrenal ferredoxin + 2 H+ + Oxygen <=> Secalciferol + 2 Oxidized adrenal ferredoxin + H2O (R09516, EC 1.14.15.16). Catalysed by vitamin D3 24-hydroxylase: 121366250, 121373112.
  Calcitriol <=> Calcitetrol. Calcitriol + 2 Reduced adrenal ferredoxin + 2 H+ + Oxygen <=> Calcitetrol + 2 Oxidized adrenal ferredoxin + H2O (R09515, EC 1.14.15.16). Catalysed by vitamin D3 24-hydroxylase: 121366250, 121373112.
  1-Acylglycerol <=> 1-Acyl-sn-glycerol 3-phosphate. ATP + 1-Acylglycerol <=> ADP + 1-Acyl-sn-glycerol 3-phosphate (R02757, EC 2.7.1.94). Catalysed by acylglycerol kinase: 121375737.
  1-Acylglycerol <=> 1,2-Diacyl-sn-glycerol. Acyl-CoA + 1-Acylglycerol <=> CoA + 1,2-Diacyl-sn-glycerol (R03755, EC 2.3.1.22). Catalysed by 2-acylglycerol O-acyltransferase 2: 121392636.
  1-Acylglycerol <=> 1,2-Diacyl-sn-glycerol. 2,3-Dehydroacyl-CoA + 1-Acylglycerol <=> CoA + 1,2-Diacyl-sn-glycerol (R03756, EC 2.3.1.22). Catalysed by 2-acylglycerol O-acyltransferase 2: 121392636.
  Globotriaosylceramide <=> Globoside. H2O + Globoside <=> N-Acetyl-D-galactosamine + Globotriaosylceramide (R05963, EC 3.2.1.52). Catalysed by hexosaminidase: 121367988, 121368628, 121373137, 121373138, 121382605, 121383489, 121383666, 121385514, 121388147, 121388284.
  Globoside <=> Galactosylgloboside. UDP-D-galactose + Globoside <=> UDP + Galactosylgloboside (R05964, EC 2.4.1.-). Catalysed by beta-1,3-galactosyltransferase 5: 121388462.
  GM2 <=> GM1. GM1 + H2O <=> GM2 + D-Galactose (R06010, EC 3.2.1.23). Catalysed by beta-galactosidase: 121381042, 121382049, 121391614.
  GM3 <=> GM2. GM2 + H2O <=> GM3 + N-Acetyl-D-galactosamine (R06004, EC 3.2.1.52). Catalysed by hexosaminidase: 121367988, 121368628, 121373137, 121373138, 121382605, 121383489, 121383666, 121385514, 121388147, 121388284.
  Phosphatidylethanolamine <=> Phosphatidate. Phosphatidylethanolamine + H2O <=> Ethanolamine + Phosphatidate (R02051, EC 3.1.4.4). Catalysed by phospholipase D1/2: 121372447, 121372449; phospholipase D3/4: 121371647.
  Phosphatidylethanolamine <=> Phosphatidylserine. Phosphatidylethanolamine + L-Serine <=> Phosphatidylserine + Ethanolamine (R07376, EC 2.7.8.29). Catalysed by phosphatidylserine synthase 2: 121381286.
  CDP-diacylglycerol <=> Phosphatidylglycerophosphate. CDP-diacylglycerol + sn-Glycerol 3-phosphate <=> CMP + Phosphatidylglycerophosphate (R01801, EC 2.7.8.5). Catalysed by CDP-diacylglycerol---glycerol-3-phosphate 3-phosphatidyltransferase: 121380054.
  CDP-diacylglycerol + Phosphatidylglycerol <=> Cardiolipin. Phosphatidylglycerol + CDP-diacylglycerol <=> Cardiolipin + CMP (R02030, EC 2.7.8.41). Catalysed by cardiolipin synthase (CMP-forming): 121372378.
  D-Glucose 6-phosphate <=> D-Glucose. ATP + D-Glucose <=> ADP + D-Glucose 6-phosphate (R00299, EC 2.7.1.1). Catalysed by hexokinase: 121384546, 121384547.
  D-Glucose 6-phosphate <=> D-Glucose. D-Glucose 6-phosphate + H2O <=> D-Glucose + Orthophosphate (R00303, EC 3.1.3.9). Catalysed by glucose-6-phosphatase: 121385125.
  D-Glucose 6-phosphate <=> D-Fructose 6-phosphate (R00771, EC 5.3.1.9). Catalysed by glucose-6-phosphate isomerase: 121377946, 121388953.
  D-Glucose 6-phosphate <=> 1D-myo-Inositol 3-phosphate (R07324, EC 5.5.1.4). Catalysed by myo-inositol-1-phosphate synthase: 121367161, 121381956, 121392723.
  D-Ornithine <=> 5-Amino-2-oxopentanoic acid. D-Ornithine + H2O + Oxygen <=> 5-Amino-2-oxopentanoic acid + Ammonia + Hydrogen peroxide (R02457, EC 1.4.3.3). Catalysed by D-amino-acid oxidase: 121375113.
  Lactosylceramide <=> Glucosylceramide. Lactosylceramide + H2O <=> Glucosylceramide + D-Galactose (R03355, EC 3.2.1.23). Catalysed by beta-galactosidase: 121381042, 121382049, 121391614.
  Lactosylceramide <=> Lactosylceramide sulfate. 3'-Phosphoadenylyl sulfate + Lactosylceramide <=> Adenosine 3',5'-bisphosphate + Lactosylceramide sulfate (R12960, EC 2.8.2.11). Catalysed by galactosylceramide sulfotransferase: 121378058, 121381624, 121384550, 121387238, 121388849.
  Lactosylceramide sulfate <=> Gangliotriaosylceramide-II3 sulfate. Gangliotriaosylceramide-II3 sulfate + H2O <=> Lactosylceramide sulfate + N-Acetyl-D-galactosamine (R12963, EC 3.2.1.52). Catalysed by hexosaminidase: 121367988, 121368628, 121373137, 121373138, 121382605, 121383489, 121383666, 121385514, 121388147, 121388284.
  Glutathione <=> Cys-Gly. Glutathione + H2O <=> Cys-Gly + L-Glutamate (R00494, EC 3.4.19.13). Catalysed by gamma-glutamyltranspeptidase / glutathione hydrolase: 121378466; gamma-glutamyltranspeptidase / glutathione hydrolase / leukotriene-C4 hydrolase: 121373998, 121377404, 121385084, 121385116, 121385204, 121385496, 121385567, 121386409.
  Cys-Gly <=> Glycine + L-Cysteine. Cys-Gly + H2O <=> L-Cysteine + Glycine (R00899, EC 3.4.11.1, 3.4.11.2). Catalysed by leucyl aminopeptidase: 121382872; aminopeptidase N: 121373595, 121373656, 121381783, 121386774; cytosol aminopeptidase: 121383925.
  Glutathione <=> (5-L-Glutamyl)-L-amino acid. Glutathione + L-Amino acid <=> Cys-Gly + (5-L-Glutamyl)-L-amino acid (R01262, EC 2.3.2.2). Catalysed by gamma-glutamyltranspeptidase / glutathione hydrolase: 121378466; gamma-glutamyltranspeptidase / glutathione hydrolase / leukotriene-C4 hydrolase: 121373998, 121377404, 121385084, 121385116, 121385204, 121385496, 121385567, 121386409.
  (5-L-Glutamyl)-L-amino acid <=> 5-Oxoproline. (5-L-Glutamyl)-L-amino acid <=> 5-Oxoproline + L-Amino acid (R03749, EC 4.3.2.9). Catalysed by gamma-glutamylcyclotransferase: 121371862.
  Glutathione <=> R-S-Glutathione. RX + Glutathione <=> Halide + R-S-Glutathione (R03522, EC 2.5.1.18). Catalysed by glutathione S-transferase: 121366704, 121367910, 121371921, 121372475, 121375278, 121377033, 121377246, 121377311, 121380049, 121382739, 121383476, 121388839, 121389321, 121391761, 121391808; prostaglandin-H2 D-isomerase / glutathione transferase: 121366179, 121368240, 121368878, 121388466, 121391760; glutathione S-transferase kappa 1: 121390212, 121390366; glutathione S-transferase P: 121370754.
  R-S-Glutathione <=> R-S-Cysteinylglycine. R-S-Glutathione + H2O <=> R-S-Cysteinylglycine + L-Glutamate (R03916, EC 2.3.2.2). Catalysed by gamma-glutamyltranspeptidase / glutathione hydrolase: 121378466; gamma-glutamyltranspeptidase / glutathione hydrolase / leukotriene-C4 hydrolase: 121373998, 121377404, 121385084, 121385116, 121385204, 121385496, 121385567, 121386409.
  R-S-Cysteinylglycine <=> S-Substituted L-cysteine. R-S-Cysteinylglycine + H2O <=> S-Substituted L-cysteine + Glycine (R04951, EC 3.4.11.1, 3.4.11.2). Catalysed by leucyl aminopeptidase: 121382872; aminopeptidase N: 121373595, 121373656, 121381783, 121386774; cytosol aminopeptidase: 121383925.
  Glutathione disulfide <=> Glutathione. 2 Glutathione + NADP+ <=> Glutathione disulfide + NADPH + H+ (R00115, EC 1.8.1.7). Catalysed by glutathione reductase (NADPH): 121373680.
  Glutathione <=> 5-Oxoproline + Cys-Gly. Glutathione <=> Cys-Gly + 5-Oxoproline (R11861, EC 4.3.2.7). Catalysed by glutathione-specific gamma-glutamylcyclotransferase: 121369941, 121370144, 121370913, 121370914.
  Glutathione disulfide <=> Glutathione. Hydrogen peroxide + 2 Glutathione <=> Glutathione disulfide + 2 H2O (R00274, EC 1.11.1.9). Catalysed by glutathione peroxidase: 121368167, 121377918, 121378774.
  Glutathione disulfide <=> Glutathione. Insulin + 2 Glutathione <=> Reduced insulin + Glutathione disulfide (R02824, EC 1.8.4.2). Catalysed by protein-disulfide reductase (glutathione): 121374316.
  Glutathione disulfide <=> Glutathione. Lipid hydroperoxide + 2 Glutathione <=> Lipid + Glutathione disulfide + 2 H2O (R03167, EC 1.11.1.12). Catalysed by phospholipid-hydroperoxide glutathione peroxidase: 121376352.
  Glutathione disulfide <=> Glutathione. Protein dithiol + Glutathione disulfide <=> Protein disulfide + 2 Glutathione (R03915, EC 1.8.4.2). Catalysed by protein-disulfide reductase (glutathione): 121374316.
  Glutathione disulfide <=> Glutathione. 2 Glutathione + ROOH <=> Glutathione disulfide + H2O + ROH (R12578, EC 1.11.1.27). Catalysed by peroxiredoxin 6: 121382987.
  Lc4Cer <=> IV2Fuc-Lc4Cer. GDP-L-fucose + Lc4Cer <=> GDP + IV2Fuc-Lc4Cer (R06156, EC 2.4.1.69). Catalysed by galactoside 2-L-fucosyltransferase 1/2: 121367132, 121367171, 121367798, 121373000, 121373417, 121373567, 121376740, 121377211, 121377523, 121377693, 121377714, 121378014, 121378114, 121378115, 121379170, 121379733, 121382570, 121383128, 121383519, 121383834, 121383835, 121383836, 121387311, 121388888, 121389756, 121389757, 121390104, 121390458.
  IV2Fuc-Lc4Cer <=> Type IB glycolipid. UDP-D-galactose + IV2Fuc-Lc4Cer <=> UDP + Type IB glycolipid (R06168, EC 2.4.1.37). Catalysed by histo-blood group ABO system transferase: 121392028.
  (Gal)3 (Glc)1 (GlcNAc)1 (Cer)1 <=> Type IB glycolipid. GDP-L-fucose + G00038 <=> GDP + Type IB glycolipid (R06170, EC 2.4.1.69). Catalysed by galactoside 2-L-fucosyltransferase 1/2: 121367132, 121367171, 121367798, 121373000, 121373417, 121373567, 121376740, 121377211, 121377523, 121377693, 121377714, 121378014, 121378114, 121378115, 121379170, 121379733, 121382570, 121383128, 121383519, 121383834, 121383835, 121383836, 121387311, 121388888, 121389756, 121389757, 121390104, 121390458.
  nLc5Cer <=> nLc6Cer. UDP-D-galactose + nLc5Cer <=> UDP + nLc6Cer (R06033, EC 2.4.1.-). Catalysed by beta-1,4-galactosyltransferase 3: 121372623, 121377278; beta-1,4-galactosyltransferase 4: 121388902.
  nLc6Cer <=> (Gal)3 (Glc)1 (GlcNAc)3 (Cer)1. UDP-N-acetyl-D-glucosamine + nLc6Cer <=> UDP + G00077 (R06189, EC 2.4.1.150). Catalysed by N-acetyllactosaminide beta-1,6-N-acetylglucosaminyltransferase: 121385625.

This pathway is Metabolic pathways - Gigantopelta aegis (peltospirid snail).
KEGG pathway gae01100
